# Fatty acid biosynthesis - Chlamydia trachomatis L2b/Ams5
KEGG pathway ctlz00061
Organism: Chlamydia trachomatis L2b/Ams5 (Prokaryotes > Bacteria > Chlamydiota > Chlamydia)
The steps and any description are KEGG's general ones. This genome's genes are matched to them by orthology.
Class: Metabolism > Lipid metabolism

Fatty acid biosynthesis, elongation (module M00083, complete in this genome):
1) Acetyl-[acyl-carrier protein] + Malonyl-[acyl-carrier protein] => Acetoacetyl-[acp]. Acetyl-[acyl-carrier protein] + Malonyl-[acyl-carrier protein] <=> Acetoacetyl-[acp] + CO2 + Acyl-carrier protein (R04355, EC 2.3.1.179). Catalysed by 3-oxoacyl-[acyl-carrier-protein] synthase II: L2BAMS5_00819.
2) Acetoacetyl-[acp] <=> (3R)-3-Hydroxybutanoyl-[acyl-carrier protein]. (3R)-3-Hydroxybutanoyl-[acyl-carrier protein] + NADP+ <=> Acetoacetyl-[acp] + NADPH + H+ (R04533, EC 1.1.1.100). Catalysed by 3-oxoacyl-[acyl-carrier protein] reductase: L2BAMS5_00243.
3) (3R)-3-Hydroxybutanoyl-[acyl-carrier protein] <=> But-2-enoyl-[acyl-carrier protein]. (3R)-3-Hydroxybutanoyl-[acyl-carrier protein] <=> But-2-enoyl-[acyl-carrier protein] + H2O (R04428, EC 4.2.1.59). Catalysed by 3-hydroxyacyl-[acyl-carrier-protein] dehydratase: L2BAMS5_00559.
4) But-2-enoyl-[acyl-carrier protein] <=> Butyryl-[acp]. Butyryl-[acp] + NAD+ <=> But-2-enoyl-[acyl-carrier protein] + NADH + H+ (R04429, EC 1.3.1.9). Catalysed by enoyl-[acyl-carrier protein] reductase I: L2BAMS5_00105. Alternatively: Butyryl-[acp] + NADP+ <=> But-2-enoyl-[acyl-carrier protein] + NADPH + H+ (R04430, EC 1.3.1.10). Catalysed by enoyl-[acyl-carrier protein] reductase I: L2BAMS5_00105.
5) Butyryl-[acp] + Malonyl-[acyl-carrier protein] => 3-Oxohexanoyl-[acp]. Butyryl-[acp] + Malonyl-[acyl-carrier protein] <=> 3-Oxohexanoyl-[acp] + CO2 + Acyl-carrier protein (R04952, EC 2.3.1.179). Catalysed by 3-oxoacyl-[acyl-carrier-protein] synthase II: L2BAMS5_00819.
6) 3-Oxohexanoyl-[acp] <=> (3R)-3-Hydroxyhexanoyl-[acyl-carrier protein]. (3R)-3-Hydroxyhexanoyl-[acyl-carrier protein] + NADP+ <=> 3-Oxohexanoyl-[acp] + NADPH + H+ (R04953, EC 1.1.1.100). Catalysed by 3-oxoacyl-[acyl-carrier protein] reductase: L2BAMS5_00243.
7) (3R)-3-Hydroxyhexanoyl-[acyl-carrier protein] <=> trans-Hex-2-enoyl-[acp]. (3R)-3-Hydroxyhexanoyl-[acyl-carrier protein] <=> trans-Hex-2-enoyl-[acp] + H2O (R04954, EC 4.2.1.59). Catalysed by 3-hydroxyacyl-[acyl-carrier-protein] dehydratase: L2BAMS5_00559.
8) trans-Hex-2-enoyl-[acp] <=> Hexanoyl-[acp]. Hexanoyl-[acp] + NAD+ <=> trans-Hex-2-enoyl-[acp] + NADH + H+ (R04955, EC 1.3.1.9). Catalysed by enoyl-[acyl-carrier protein] reductase I: L2BAMS5_00105. Alternatively: Hexanoyl-[acp] + NADP+ <=> trans-Hex-2-enoyl-[acp] + NADPH + H+ (R04956, EC 1.3.1.10). Catalysed by enoyl-[acyl-carrier protein] reductase I: L2BAMS5_00105.
9) Hexanoyl-[acp] + Malonyl-[acyl-carrier protein] => 3-Oxooctanoyl-[acp]. Hexanoyl-[acp] + Malonyl-[acyl-carrier protein] <=> 3-Oxooctanoyl-[acp] + CO2 + Acyl-carrier protein (R04957, EC 2.3.1.179). Catalysed by 3-oxoacyl-[acyl-carrier-protein] synthase II: L2BAMS5_00819.
10) 3-Oxooctanoyl-[acp] <=> (3R)-3-Hydroxyoctanoyl-[acyl-carrier protein]. (3R)-3-Hydroxyoctanoyl-[acyl-carrier protein] + NADP+ <=> 3-Oxooctanoyl-[acp] + NADPH + H+ (R04536, EC 1.1.1.100). Catalysed by 3-oxoacyl-[acyl-carrier protein] reductase: L2BAMS5_00243.
11) (3R)-3-Hydroxyoctanoyl-[acyl-carrier protein] <=> trans-Oct-2-enoyl-[acp]. (3R)-3-Hydroxyoctanoyl-[acyl-carrier protein] <=> trans-Oct-2-enoyl-[acp] + H2O (R04537, EC 4.2.1.59). Catalysed by 3-hydroxyacyl-[acyl-carrier-protein] dehydratase: L2BAMS5_00559.
12) trans-Oct-2-enoyl-[acp] <=> Octanoyl-[acp]. Octanoyl-[acp] + NAD+ <=> trans-Oct-2-enoyl-[acp] + NADH + H+ (R04958, EC 1.3.1.9). Catalysed by enoyl-[acyl-carrier protein] reductase I: L2BAMS5_00105. Alternatively: Octanoyl-[acp] + NADP+ <=> trans-Oct-2-enoyl-[acp] + NADPH + H+ (R04959, EC 1.3.1.10). Catalysed by enoyl-[acyl-carrier protein] reductase I: L2BAMS5_00105.
13) Octanoyl-[acp] + Malonyl-[acyl-carrier protein] => 3-Oxodecanoyl-[acp]. Octanoyl-[acp] + Malonyl-[acyl-carrier protein] <=> 3-Oxodecanoyl-[acp] + CO2 + Acyl-carrier protein (R04960, EC 2.3.1.179). Catalysed by 3-oxoacyl-[acyl-carrier-protein] synthase II: L2BAMS5_00819.
14) 3-Oxodecanoyl-[acp] <=> (3R)-3-Hydroxydecanoyl-[acyl-carrier protein]. (3R)-3-Hydroxydecanoyl-[acyl-carrier protein] + NADP+ <=> 3-Oxodecanoyl-[acp] + NADPH (R04534, EC 1.1.1.100). Catalysed by 3-oxoacyl-[acyl-carrier protein] reductase: L2BAMS5_00243.
15) (3R)-3-Hydroxydecanoyl-[acyl-carrier protein] <=> trans-Dec-2-enoyl-[acp]. (3R)-3-Hydroxydecanoyl-[acyl-carrier protein] <=> trans-Dec-2-enoyl-[acp] + H2O (R04535, EC 4.2.1.59). Catalysed by 3-hydroxyacyl-[acyl-carrier-protein] dehydratase: L2BAMS5_00559.
16) trans-Dec-2-enoyl-[acp] <=> Decanoyl-[acp]. Decanoyl-[acp] + NAD+ <=> trans-Dec-2-enoyl-[acp] + NADH + H+ (R04961, EC 1.3.1.9). Catalysed by enoyl-[acyl-carrier protein] reductase I: L2BAMS5_00105. Alternatively: Decanoyl-[acp] + NADP+ <=> trans-Dec-2-enoyl-[acp] + NADPH + H+ (R04962, EC 1.3.1.10). Catalysed by enoyl-[acyl-carrier protein] reductase I: L2BAMS5_00105.
17) Decanoyl-[acp] + Malonyl-[acyl-carrier protein] => 3-Oxododecanoyl-[acp]. Decanoyl-[acp] + Malonyl-[acyl-carrier protein] <=> 3-Oxododecanoyl-[acp] + CO2 + Acyl-carrier protein (R04963, EC 2.3.1.179). Catalysed by 3-oxoacyl-[acyl-carrier-protein] synthase II: L2BAMS5_00819.
18) 3-Oxododecanoyl-[acp] <=> (3R)-3-Hydroxydodecanoyl-[acyl-carrier protein]. (3R)-3-Hydroxydodecanoyl-[acyl-carrier protein] + NADP+ <=> 3-Oxododecanoyl-[acp] + NADPH + H+ (R04964, EC 1.1.1.100). Catalysed by 3-oxoacyl-[acyl-carrier protein] reductase: L2BAMS5_00243.
19) (3R)-3-Hydroxydodecanoyl-[acyl-carrier protein] <=> trans-Dodec-2-enoyl-[acp]. (3R)-3-Hydroxydodecanoyl-[acyl-carrier protein] <=> trans-Dodec-2-enoyl-[acp] + H2O (R04965, EC 4.2.1.59). Catalysed by 3-hydroxyacyl-[acyl-carrier-protein] dehydratase: L2BAMS5_00559.
20) trans-Dodec-2-enoyl-[acp] <=> Dodecanoyl-[acyl-carrier protein]. Dodecanoyl-[acyl-carrier protein] + NAD+ <=> trans-Dodec-2-enoyl-[acp] + NADH + H+ (R04724, EC 1.3.1.9). Catalysed by enoyl-[acyl-carrier protein] reductase I: L2BAMS5_00105. Alternatively: Dodecanoyl-[acyl-carrier protein] + NADP+ <=> trans-Dodec-2-enoyl-[acp] + NADPH + H+ (R04725, EC 1.3.1.10). Catalysed by enoyl-[acyl-carrier protein] reductase I: L2BAMS5_00105.
21) Dodecanoyl-[acyl-carrier protein] + Malonyl-[acyl-carrier protein] => 3-Oxotetradecanoyl-[acp]. Dodecanoyl-[acyl-carrier protein] + Malonyl-[acyl-carrier protein] <=> 3-Oxotetradecanoyl-[acp] + CO2 + Acyl-carrier protein (R04726, EC 2.3.1.179). Catalysed by 3-oxoacyl-[acyl-carrier-protein] synthase II: L2BAMS5_00819.
22) 3-Oxotetradecanoyl-[acp] <=> (3R)-3-Hydroxytetradecanoyl-[acyl-carrier protein]. (3R)-3-Hydroxytetradecanoyl-[acyl-carrier protein] + NADP+ <=> 3-Oxotetradecanoyl-[acp] + NADPH + H+ (R04566, EC 1.1.1.100). Catalysed by 3-oxoacyl-[acyl-carrier protein] reductase: L2BAMS5_00243.
23) (3R)-3-Hydroxytetradecanoyl-[acyl-carrier protein] <=> trans-Tetradec-2-enoyl-[acp]. (3R)-3-Hydroxytetradecanoyl-[acyl-carrier protein] <=> trans-Tetradec-2-enoyl-[acp] + H2O (R04568, EC 4.2.1.59). Catalysed by 3-hydroxyacyl-[acyl-carrier-protein] dehydratase: L2BAMS5_00559.
24) trans-Tetradec-2-enoyl-[acp] <=> Tetradecanoyl-[acp]. Tetradecanoyl-[acp] + NAD+ <=> trans-Tetradec-2-enoyl-[acp] + NADH + H+ (R04966, EC 1.3.1.9). Catalysed by enoyl-[acyl-carrier protein] reductase I: L2BAMS5_00105. Alternatively: Tetradecanoyl-[acp] + NADP+ <=> trans-Tetradec-2-enoyl-[acp] + NADPH + H+ (R04967, EC 1.3.1.10). Catalysed by enoyl-[acyl-carrier protein] reductase I: L2BAMS5_00105.
25) Tetradecanoyl-[acp] + Malonyl-[acyl-carrier protein] => 3-Oxohexadecanoyl-[acp]. Tetradecanoyl-[acp] + Malonyl-[acyl-carrier protein] <=> 3-Oxohexadecanoyl-[acp] + CO2 + Acyl-carrier protein (R04968, EC 2.3.1.179). Catalysed by 3-oxoacyl-[acyl-carrier-protein] synthase II: L2BAMS5_00819.
26) 3-Oxohexadecanoyl-[acp] <=> (3R)-3-Hydroxypalmitoyl-[acyl-carrier protein]. (3R)-3-Hydroxypalmitoyl-[acyl-carrier protein] + NADP+ <=> 3-Oxohexadecanoyl-[acp] + NADPH + H+ (R04543, EC 1.1.1.100). Catalysed by 3-oxoacyl-[acyl-carrier protein] reductase: L2BAMS5_00243.
27) (3R)-3-Hydroxypalmitoyl-[acyl-carrier protein] <=> trans-Hexadec-2-enoyl-[acp]. (3R)-3-Hydroxypalmitoyl-[acyl-carrier protein] <=> trans-Hexadec-2-enoyl-[acp] + H2O (R04544, EC 4.2.1.59). Catalysed by 3-hydroxyacyl-[acyl-carrier-protein] dehydratase: L2BAMS5_00559.
28) trans-Hexadec-2-enoyl-[acp] <=> Hexadecanoyl-[acp]. Hexadecanoyl-[acp] + NAD+ <=> trans-Hexadec-2-enoyl-[acp] + NADH + H+ (R04969, EC 1.3.1.9). Catalysed by enoyl-[acyl-carrier protein] reductase I: L2BAMS5_00105. Alternatively: Hexadecanoyl-[acp] + NADP+ <=> trans-Hexadec-2-enoyl-[acp] + NADPH + H+ (R04970, EC 1.3.1.10). Catalysed by enoyl-[acyl-carrier protein] reductase I: L2BAMS5_00105.

Fatty acid biosynthesis, initiation (module M00082, complete in this genome):
1) Acetyl-CoA <=> Malonyl-CoA. ATP + Acetyl-CoA + HCO3- <=> ADP + Orthophosphate + Malonyl-CoA (R00742, EC 6.4.1.2). Catalysed by acetyl-CoA carboxylase, biotin carboxylase subunit: L2BAMS5_00126; acetyl-CoA carboxylase carboxyl transferase subunit alpha: L2BAMS5_00271; acetyl-CoA carboxylase carboxyl transferase subunit beta: L2BAMS5_00299; acetyl-CoA carboxylase biotin carboxyl carrier protein: L2BAMS5_00125.
2) Malonyl-CoA => Malonyl-[acyl-carrier protein]. Malonyl-CoA + Acyl-carrier protein <=> CoA + Malonyl-[acyl-carrier protein] (R01626, EC 2.3.1.39). Catalysed by [acyl-carrier-protein] S-malonyltransferase: L2BAMS5_00244.
3) From the substrate of step 1: Acetyl-CoA => Acetyl-[acyl-carrier protein]. Reaction R01624. No gene is listed for this step.
4) Acetyl-[acyl-carrier protein] + Malonyl-[acyl-carrier protein] => Acetoacetyl-[acp]. Reaction R04355 (L2BAMS5_00819), as in step 1 of module M00083.
- Alternative to steps 3-4: Acetyl-CoA + Malonyl-[acyl-carrier protein] => Acetoacetyl-[acp]. Acetyl-CoA + Malonyl-[acyl-carrier protein] <=> Acetoacetyl-[acp] + CoA + CO2 (R10707, EC 2.3.1.180). Catalysed by 3-oxoacyl-[acyl-carrier-protein] synthase III: L2BAMS5_00245.

Further reactions:
- Acyl-[acyl-carrier protein] + Malonyl-[acyl-carrier protein] => 3-Oxoacyl-[acyl-carrier protein]. Acyl-[acyl-carrier protein] + Malonyl-[acyl-carrier protein] <=> 3-Oxoacyl-[acyl-carrier protein] + CO2 + Acyl-carrier protein (R02768, EC 2.3.1.179). Catalysed by 3-oxoacyl-[acyl-carrier-protein] synthase II: L2BAMS5_00819.
- 3-Oxoacyl-[acyl-carrier protein] <=> (3R)-3-Hydroxyacyl-[acyl-carrier protein]. (3R)-3-Hydroxyacyl-[acyl-carrier protein] + NADP+ <=> 3-Oxoacyl-[acyl-carrier protein] + NADPH + H+ (R02767, EC 1.1.1.100). Catalysed by 3-oxoacyl-[acyl-carrier protein] reductase: L2BAMS5_00243.
- (3R)-3-Hydroxyacyl-[acyl-carrier protein] <=> trans-2,3-Dehydroacyl-[acyl-carrier protein]. (3R)-3-Hydroxyacyl-[acyl-carrier protein] <=> trans-2,3-Dehydroacyl-[acyl-carrier protein] + H2O (R10208, EC 4.2.1.59). Catalysed by 3-hydroxyacyl-[acyl-carrier-protein] dehydratase: L2BAMS5_00559.
- trans-2,3-Dehydroacyl-[acyl-carrier protein] <=> Acyl-[acyl-carrier protein]. Acyl-[acyl-carrier protein] + NAD+ <=> trans-2,3-Dehydroacyl-[acyl-carrier protein] + NADH + H+ (R01403, EC 1.3.1.9). Catalysed by enoyl-[acyl-carrier protein] reductase I: L2BAMS5_00105.
- trans-2,3-Dehydroacyl-[acyl-carrier protein] <=> Acyl-[acyl-carrier protein]. Acyl-[acyl-carrier protein] + NADP+ <=> trans-2,3-Dehydroacyl-[acyl-carrier protein] + NADPH + H+ (R01404, EC 1.3.1.10). Catalysed by enoyl-[acyl-carrier protein] reductase I: L2BAMS5_00105.
- Hexadecanoyl-[acp] + Malonyl-[acyl-carrier protein] => 3-Oxostearoyl-[acp]. Hexadecanoyl-[acp] + Malonyl-[acyl-carrier protein] <=> 3-Oxostearoyl-[acp] + Acyl-carrier protein + CO2 (R07762, EC 2.3.1.179). Catalysed by 3-oxoacyl-[acyl-carrier-protein] synthase II: L2BAMS5_00819.
- 3-Oxostearoyl-[acp] <=> (3R)-3-Hydroxyoctadecanoyl-[acyl-carrier protein]. 3-Oxostearoyl-[acp] + NADPH + H+ <=> (3R)-3-Hydroxyoctadecanoyl-[acyl-carrier protein] + NADP+ (R07763, EC 1.1.1.100). Catalysed by 3-oxoacyl-[acyl-carrier protein] reductase: L2BAMS5_00243.
- (3R)-3-Hydroxyoctadecanoyl-[acyl-carrier protein] <=> (2E)-Octadecenoyl-[acp]. (3R)-3-Hydroxyoctadecanoyl-[acyl-carrier protein] <=> (2E)-Octadecenoyl-[acp] + H2O (R07764, EC 2.3.1.-, 4.2.1.-). Catalysed by 3-hydroxyacyl-[acyl-carrier-protein] dehydratase: L2BAMS5_00559.
- (2E)-Octadecenoyl-[acp] <=> Octadecanoyl-[acyl-carrier protein]. (2E)-Octadecenoyl-[acp] + NADH + H+ <=> Octadecanoyl-[acyl-carrier protein] + NAD+ (R07765, EC 1.3.1.9). Catalysed by enoyl-[acyl-carrier protein] reductase I: L2BAMS5_00105.

Other genes on the map:
- L2BAMS5_00242: acyl carrier protein [K02078]

Compounds on the reference map, across all species:
Acetyl-CoA; Malonyl-CoA; Palmitoyl-CoA; Acyl-[acyl-carrier protein]; Acyl-carrier protein; Hexadecanoic acid; Malonate; Long-chain fatty acid; 3-Oxoacyl-[acyl-carrier protein]; trans-2,3-Dehydroacyl-[acyl-carrier protein]; (9Z)-Octadecenoic acid; Oleoyl-[acyl-carrier protein]; Malonyl-[acyl-carrier protein]; (3R)-3-Hydroxyacyl-[acyl-carrier protein]; Octadecanoic acid; Decanoic acid; Dodecanoic acid; Long-chain acyl-CoA; Acetyl-[acyl-carrier protein]; Octadecanoyl-[acyl-carrier protein]; cis-Dec-3-enoyl-[acp]; But-2-enoyl-[acyl-carrier protein]; (3R)-3-Hydroxybutanoyl-[acyl-carrier protein]; (3R)-3-Hydroxydecanoyl-[acyl-carrier protein]; (3R)-3-Hydroxyoctanoyl-[acyl-carrier protein]; (3R)-3-Hydroxypalmitoyl-[acyl-carrier protein]; (3R)-3-Hydroxytetradecanoyl-[acyl-carrier protein]; Dodecanoyl-[acyl-carrier protein]; Acetoacetyl-[acp]; Butyryl-[acp]; 3-Oxohexanoyl-[acp]; (3R)-3-Hydroxyhexanoyl-[acyl-carrier protein]; trans-Hex-2-enoyl-[acp]; Hexanoyl-[acp]; 3-Oxooctanoyl-[acp]; trans-Oct-2-enoyl-[acp]; Octanoyl-[acp]; 3-Oxodecanoyl-[acp]; trans-Dec-2-enoyl-[acp]; Decanoyl-[acp]; 3-Oxododecanoyl-[acp]; (3R)-3-Hydroxydodecanoyl-[acyl-carrier protein]; trans-Dodec-2-enoyl-[acp]; 3-Oxotetradecanoyl-[acp]; trans-Tetradec-2-enoyl-[acp]; Tetradecanoyl-[acp]; 3-Oxohexadecanoyl-[acp]; trans-Hexadec-2-enoyl-[acp]; Hexadecanoyl-[acp]; Octanoic acid; Tetradecanoic acid; (9Z)-Hexadecenoic acid; 3-Oxostearoyl-[acp]; (3R)-3-Hydroxyoctadecanoyl-[acyl-carrier protein]; (2E)-Octadecenoyl-[acp]; Hexadecenoyl-[acyl-carrier protein]; Long-chain acyl-[acyl-carrier protein]; n-7 Unsaturated acyl-[acyl-carrier protein]

Modules complete in this genome:
- Fatty acid biosynthesis, initiation (M00082)
- Fatty acid biosynthesis, elongation (M00083)

Related pathways:
- Citrate cycle (TCA cycle); Glycerolipid metabolism; Glycerophospholipid metabolism; Pyruvate metabolism; Lipoic acid metabolism
